# Styrene degradation - Mycolicibacterium sp. ELW1
KEGG pathway myce00643
Organism: Mycolicibacterium sp. ELW1
The steps and any description are KEGG's general ones. This genome's genes are matched to them by orthology.
Only part of this genome's gene assignments is listed here.
Class: Metabolism > Xenobiotics biodegradation and metabolism

Reactions
Acrylonitrile => Acrylamide. Acrylamide <=> Acrylonitrile + H2O (R05379, EC 4.2.1.84). Catalysed by nitrile hydratase subunit alpha: nthA (ACRDU6_09040); nitrile hydratase subunit beta: nthB (ACRDU6_09035).
Phenylacetonitrile => 2-Phenylacetamide. Phenylacetonitrile + H2O <=> 2-Phenylacetamide (R07854, EC 4.2.1.84). Catalysed by nitrile hydratase subunit alpha: nthA; nitrile hydratase subunit beta: nthB.
